One subsystem of AGORA2 Mycobacterium avium subsp paratuberculosis JQ6, a genome-scale metabolic model of Mycobacterium avium subsp paratuberculosis JQ6, version 2.01: 4 reactions and 8 genes.
Reactions are grouped by the subsystem they have in other AGORA2 strains.

1. 2-dehydro-3-deoxy-6-phosphogalactonate aldolase, EC 4.1.2.21
   2-Dehydro-3-deoxy-D-galactonate 6-phosphate <-> Glyceraldehyde 3-phosphate + Pyruvate  (cytoplasm)
   Genes: IC39_RS16945 or WP_003875607.1

2. Galactose-1-Phosphate Uridylyltransferase, EC 2.7.7.10, 2.7.7.64
   D-galactopyranose 1-phosphate + H+ + UTP <-> Diphosphate + UDP-D-galactose(2-)  (cytoplasm)
   Genes: WP_050542832.1 or IC39_RS07480

3. UDPglucose 4-Epimerase, EC 5.1.3.2
   UDPglucose <-> UDP-D-galactose(2-)  (cytoplasm)
   Genes: WP_003873267.1 or IC39_RS05790 or IC39_RS07880

4. UTP-Glucose-1-Phosphate Uridylyltransferase, EC 2.7.7.9
   D-Glucose 1-phosphate + H+ + UTP <-> Diphosphate + UDPglucose  (cytoplasm)
   Genes: IC39_RS03470

Subsystem: Galactose metabolism